A KEGG organism pathway
Organism: Klebsiella quasivariicola (Prokaryotes > Bacteria > Enterobacteria > Klebsiella)
The steps and any description are KEGG's general ones. This genome's genes are matched to them by orthology.
Only part of this genome's gene assignments is listed here. (part 6 of 8)

Further reactions:
* Oxaloacetate <=> L-Aspartate. L-Aspartate + H2O + Oxygen <=> Oxaloacetate + Ammonia + Hydrogen peroxide (R00357, EC 1.4.3.16). Catalysed by L-aspartate oxidase: B8P98_06895.
* Oxaloacetate <=> Pyruvate. Oxaloacetate + 2 Sodium cation <=> Pyruvate + CO2 + 2 Sodium cation (R12212, EC 7.2.4.2). Catalysed by oxaloacetate decarboxylase (Na+ extruding) subunit alpha: oadA (B8P98_02505), oadA (B8P98_02665), oadA (B8P98_23640), oadA (B8P98_25030); oxaloacetate decarboxylase (Na+ extruding) subunit gamma: B8P98_02660; carboxybiotin decarboxylase: B8P98_02510, B8P98_02670, B8P98_23645, B8P98_25025.
* L-Threonine <=> L-Threonine O-3-phosphate. L-Threonine + ATP <=> L-Threonine O-3-phosphate + ADP (R06531, EC 2.7.1.177). Catalysed by L-threonine kinase: B8P98_04940.
* L-Threonine O-3-phosphate <=> D-1-Aminopropan-2-ol O-phosphate. L-Threonine O-3-phosphate <=> D-1-Aminopropan-2-ol O-phosphate + CO2 (R06530, EC 4.1.1.81). Catalysed by threonine-phosphate decarboxylase: B8P98_04935.
* 2-Oxoglutarate <=> Succinyl-CoA. 2-Oxoglutarate + CoA + NAD+ <=> Succinyl-CoA + CO2 + NADH + H+ (R08549, EC 1.2.1.105). Catalysed by 2-oxoglutarate dehydrogenase E1 component: sucA; dihydrolipoyl dehydrogenase: lpdA; 2-oxoglutarate dehydrogenase E2 component (dihydrolipoamide succinyltransferase): B8P98_19975.
* D-Glutamate <=> D-Glutamine. D-Glutamine + H2O <=> D-Glutamate + Ammonia (R01579, EC 3.5.1.2). Catalysed by glutaminase: B8P98_14270.
* Succinate semialdehyde <=> 2,4-Dihydroxyhept-2-enedioate. Succinate semialdehyde + Pyruvate <=> 2,4-Dihydroxyhept-2-enedioate (R01647, EC 4.1.2.52). Catalysed by 4-hydroxy-2-oxoheptanedioate aldolase: hpaI (B8P98_24225).
* 2-Hydroxy-2,4-pentadienoate <=> 2-Hydroxy-6-oxonona-2,4-diene-1,9-dioate. 2-Hydroxy-2,4-pentadienoate + Succinate <=> 2-Hydroxy-6-oxonona-2,4-diene-1,9-dioate + H2O (R02603, EC 3.7.1.14). Catalysed by 2-hydroxy-6-oxonona-2,4-dienedioate hydrolase: B8P98_11800.
* 2-Methylprop-2-enoyl-CoA <=> (S)-3-Hydroxyisobutyryl-CoA. 2-Methylprop-2-enoyl-CoA + H2O <=> (S)-3-Hydroxyisobutyryl-CoA (R04224, EC 4.2.1.17). Catalysed by enoyl-CoA hydratase: B8P98_15245; 3-hydroxyacyl-CoA dehydrogenase / enoyl-CoA hydratase / 3-hydroxybutyryl-CoA epimerase: B8P98_08105; 3-hydroxyacyl-CoA dehydrogenase / enoyl-CoA hydratase / 3-hydroxybutyryl-CoA epimerase / enoyl-CoA isomerase: fadB.
* (S)-Methylmalonate semialdehyde <=> Propanoyl-CoA. (S)-Methylmalonate semialdehyde + CoA + NAD+ <=> Propanoyl-CoA + CO2 + NADH + H+ (R00935, EC 1.2.1.27). Catalysed by malonate-semialdehyde dehydrogenase (acetylating) / methylmalonate-semialdehyde dehydrogenase: mmsA.
* (S)-Methylmalonate semialdehyde <=> L-3-Aminoisobutanoate. L-3-Aminoisobutanoate + 2-Oxoglutarate <=> (S)-Methylmalonate semialdehyde + L-Glutamate (R04188, EC 2.6.1.22). Catalysed by 4-aminobutyrate aminotransferase / (S)-3-amino-2-methylpropionate transaminase / 5-aminovalerate transaminase: B8P98_22320.
* D-Phenylalanine <=> Phenylpyruvate. D-Phenylalanine + H2O + Quinone <=> Phenylpyruvate + Ammonia + Hydroquinone (R01374, EC 1.4.5.1). Catalysed by D-amino-acid dehydrogenase: B8P98_10815, B8P98_11540.
* Phenylacetic acid <=> Phenylacetaldehyde. Phenylacetaldehyde + NAD+ + H2O <=> Phenylacetic acid + NADH + H+ (R02536, EC 1.2.1.39). Catalysed by phenylacetaldehyde dehydrogenase: B8P98_15350.
* 2,5-Dihydroxybenzoate <=> Maleylpyruvate. 2,5-Dihydroxybenzoate + Oxygen <=> Maleylpyruvate (R02656, EC 1.13.11.4). Catalysed by gentisate 1,2-dioxygenase: gtdA (B8P98_08950).
* 3-Fumarylpyruvate <=> Fumarate + Pyruvate. 3-Fumarylpyruvate + H2O <=> Fumarate + Pyruvate (R01085, EC 3.7.1.20). Catalysed by fumarylpyruvate hydrolase: B8P98_08955.
* L-Phenylalanine <=> N-Acetyl-L-phenylalanine. Acetyl-CoA + L-Phenylalanine <=> CoA + N-Acetyl-L-phenylalanine (R00693, EC 2.3.1.53). Catalysed by L-phenylalanine/L-methionine N-acetyltransferase: B8P98_01595.
* L-Phenylalanine <=> 2-Phenylacetamide. L-Phenylalanine + Oxygen <=> 2-Phenylacetamide + CO2 (R00698, EC 1.11.1.21). Catalysed by catalase-peroxidase: katG (B8P98_13445).
* 4-Hydroxyphenylacetaldehyde <=> 4-Hydroxyphenylacetate. 4-Hydroxyphenylacetaldehyde + NAD+ + H2O <=> 4-Hydroxyphenylacetate + NADH + H+ (R02695, EC 1.2.1.39). Catalysed by phenylacetaldehyde dehydrogenase: B8P98_15350.
* 4-Hydroxyphenylacetate <=> 3,4-Dihydroxyphenylacetate. 4-Hydroxyphenylacetate + Oxygen + NADH + H+ <=> 3,4-Dihydroxyphenylacetate + NAD+ + H2O (R02698, EC 1.14.14.9). Catalysed by 4-hydroxyphenylacetate 3-monooxygenase: hpaB (B8P98_24240); flavin reductase (NADH): hpaC.
* Mandelonitrile <=> Prunasin. Prunasin + H2O <=> Mandelonitrile + D-Glucose (R02558, EC 3.2.1.21). Catalysed by beta-glucosidase: B8P98_09035.
* Prunasin <=> Amygdalin. Prunasin + D-Glucose <=> Amygdalin + H2O (R02985, EC 3.2.1.21). Catalysed by beta-glucosidase: B8P98_09035.
* Quercetin <=> Isoquercitrin. Isoquercitrin + H2O <=> Quercetin + beta-D-Glucose (R13065, EC 3.2.1.21). Catalysed by beta-glucosidase: B8P98_09035.
* 4-Coumaryl alcohol <=> p-Hydroxyphenyl lignin (R04007, EC 1.11.1.21). Catalysed by catalase-peroxidase: katG.
* Coniferyl alcohol <=> Guaiacyl lignin (R02596, EC 1.11.1.21). Catalysed by catalase-peroxidase: katG.
* Sinapyl alcohol <=> Syringyl lignin (R03919, EC 1.11.1.21). Catalysed by catalase-peroxidase: katG.
* Itaconate <=> Itaconyl-CoA. ATP + Itaconate + CoA <=> ADP + Orthophosphate + Itaconyl-CoA (R02404, EC 6.2.1.5). Catalysed by succinyl-CoA synthetase alpha subunit: B8P98_19965; succinyl-CoA synthetase beta subunit: B8P98_19970.
* Glycerone phosphate <=> Methylglyoxal. Glycerone phosphate <=> Methylglyoxal + Orthophosphate (R01016, EC 4.2.3.3). Catalysed by methylglyoxal synthase: mgsA (B8P98_18325).
* 2-Deoxy-5-keto-D-gluconic acid 6-phosphate <=> 2-Deoxy-5-keto-D-gluconic acid. 2-Deoxy-5-keto-D-gluconic acid + ATP <=> 2-Deoxy-5-keto-D-gluconic acid 6-phosphate + ADP (R05661, EC 2.7.1.92). Catalysed by 5-dehydro-2-deoxygluconokinase: iolC (B8P98_24685).
* D-Ribulose 5-phosphate <=> D-Ribulose. ATP + D-Ribulose <=> ADP + D-Ribulose 5-phosphate (R01526, EC 2.7.1.16). Catalysed by L-ribulokinase: araB (B8P98_23430).
* GTP <=> GMP. GTP + H2O <=> GMP + Diphosphate (R00426, EC 3.6.1.9). Catalysed by nucleoside triphosphate diphosphatase: B8P98_05465.
* GTP <=> Guanosine 3'-diphosphate 5'-triphosphate. ATP + GTP <=> AMP + Guanosine 3'-diphosphate 5'-triphosphate (R00429, EC 2.7.6.5). Catalysed by GTP pyrophosphokinase: B8P98_05460; GTP diphosphokinase / guanosine-3',5'-bis(diphosphate) 3'-diphosphatase: B8P98_00585.
* Guanosine 3'-diphosphate 5'-triphosphate <=> Guanosine 3',5'-bis(diphosphate). Guanosine 3'-diphosphate 5'-triphosphate + H2O <=> Guanosine 3',5'-bis(diphosphate) + Orthophosphate (R03409, EC 3.6.1.11, 3.6.1.40). Catalysed by exopolyphosphatase / guanosine-5'-triphosphate,3'-diphosphate pyrophosphatase: B8P98_07300, B8P98_26895.
* Guanosine 3',5'-bis(diphosphate) <=> GDP. Guanosine 3',5'-bis(diphosphate) + H2O <=> GDP + Diphosphate (R00336, EC 3.1.7.2). Catalysed by GTP diphosphokinase / guanosine-3',5'-bis(diphosphate) 3'-diphosphatase: B8P98_00585.
* GDP <=> GTP. GTP + Pyruvate <=> GDP + Phosphoenolpyruvate (R00430, EC 2.7.1.40). Catalysed by pyruvate kinase: pyk.
* GTP <=> 3',5'-Cyclic GMP. GTP <=> 3',5'-Cyclic GMP + Diphosphate (R00434, EC 4.6.1.1). Catalysed by adenylate cyclase, class 1: B8P98_26760.
* GMP <=> Guanosine. ATP + Guanosine <=> ADP + GMP (R01228, EC 2.7.1.73). Catalysed by inosine kinase: B8P98_21255.
* Guanine <=> GMP. GMP + Diphosphate <=> Guanine + 5-Phospho-alpha-D-ribose 1-diphosphate (R01229, EC 2.4.2.22, 2.4.2.8). Catalysed by hypoxanthine phosphoribosyltransferase: B8P98_12270, B8P98_22960; xanthine phosphoribosyltransferase: B8P98_22345.
* Xanthine <=> Xanthosine 5'-phosphate. Xanthosine 5'-phosphate + Diphosphate <=> Xanthine + 5-Phospho-alpha-D-ribose 1-diphosphate (R02142, EC 2.4.2.22, 2.4.2.8). Catalysed by hypoxanthine phosphoribosyltransferase: B8P98_12270, B8P98_22960; xanthine phosphoribosyltransferase: B8P98_22345.
* Xanthosine 5'-phosphate <=> Xanthosine. Xanthosine 5'-phosphate + H2O <=> Xanthosine + Orthophosphate (R02719, EC 3.1.3.5). Catalysed by 5'-nucleotidase: B8P98_20195; 5'/3'-nucleotidase: B8P98_05610; 5'-nucleotidase / UDP-sugar diphosphatase: ushA.
* Xanthosine <=> Xanthine. Xanthosine + Orthophosphate <=> Xanthine + alpha-D-Ribose 1-phosphate (R02297, EC 2.4.2.1). Catalysed by purine-nucleoside phosphorylase: deoD; purine/pyrimidine-nucleoside phosphorylase: B8P98_21890.
* dGTP <=> dGMP. dGTP + H2O <=> dGMP + Diphosphate (R01855, EC 3.6.1.-). Catalysed by XTP/dITP diphosphohydrolase: B8P98_03900.
* dGTP <=> Deoxyguanosine. dGTP + H2O <=> Deoxyguanosine + Triphosphate (R01856, EC 3.1.5.1). Catalysed by dGTPase: B8P98_22735.
* Deoxyguanosine <=> dGMP. dGMP + H2O <=> Deoxyguanosine + Orthophosphate (R01968, EC 3.1.3.5, 3.1.3.89). Catalysed by 5'-nucleotidase: B8P98_20195; 5'/3'-nucleotidase: B8P98_05610; 5'-deoxynucleotidase: B8P98_08360; 5'-nucleotidase / UDP-sugar diphosphatase: ushA.
* Deoxyguanosine <=> Guanine. Deoxyguanosine + Orthophosphate <=> Guanine + 2-Deoxy-D-ribose 1-phosphate (R01969, EC 2.4.2.1). Catalysed by purine-nucleoside phosphorylase: deoD.
* GTP <=> dGTP. GTP + Formate <=> dGTP + CO2 + H2O (R11633, EC 1.1.98.6). Catalysed by ribonucleoside-triphosphate reductase (formate): B8P98_24865.
* Dihydrofolate <=> Folate. Dihydrofolate + NAD+ <=> Folate + NADH + H+ (R02235, EC 1.5.1.3). Catalysed by dihydrofolate reductase: folA.
* Folate <=> Tetrahydrofolate. Tetrahydrofolate + 2 NAD+ <=> Folate + 2 NADH + 2 H+ (R00937, EC 1.5.1.3). Catalysed by dihydrofolate reductase: folA.
* Tetrahydrofolate <=> 10-Formyltetrahydrofolate. 10-Formyltetrahydrofolate + H2O <=> Formate + Tetrahydrofolate (R00944, EC 3.5.1.10). Catalysed by formyltetrahydrofolate deformylase: purU (B8P98_11370).
* Tetrahydrofolate <=> 5,10-Methenyltetrahydrofolate. 5'-Phosphoribosylglycinamide + 5,10-Methenyltetrahydrofolate + H2O <=> 5'-Phosphoribosyl-N-formylglycinamide + Tetrahydrofolate (R04326, EC 2.1.2.2). Catalysed by phosphoribosylglycinamide formyltransferase 1: B8P98_07310.
* Folate <=> Tetrahydrofolate. Tetrahydrofolate + 2 NADP+ <=> Folate + 2 NADPH + 2 H+ (R00940, EC 1.5.1.3). Catalysed by dihydrofolate reductase: folA.
* Dihydrofolate <=> Folate. Dihydrofolate + NADP+ <=> Folate + NADPH + H+ (R02236, EC 1.5.1.3). Catalysed by dihydrofolate reductase: folA.
* P1,P4-Bis(5'-adenosyl)tetraphosphate <=> ADP. P1,P4-Bis(5'-adenosyl)tetraphosphate + H2O <=> 2 ADP (R00125, EC 3.6.1.41). Catalysed by bis(5'-nucleosyl)-tetraphosphatase (symmetrical): apaH (B8P98_23515).
* AMP <=> Adenine. AMP + H2O <=> Adenine + D-Ribose 5-phosphate (R00182, EC 3.2.2.4). Catalysed by AMP nucleosidase: B8P98_09740; pyrimidine/purine-5'-nucleotide nucleosidase: B8P98_05395.
* Adenosine <=> Adenine. Adenosine + Orthophosphate <=> Adenine + alpha-D-Ribose 1-phosphate (R01561, EC 2.4.2.1). Catalysed by purine-nucleoside phosphorylase: deoD; purine-nucleoside/S-methyl-5'-thioadenosine phosphorylase / adenosine deaminase: B8P98_06800, B8P98_11825; purine/pyrimidine-nucleoside phosphorylase: B8P98_21890.
* AMP <=> Adenine. AMP + Diphosphate <=> Adenine + 5-Phospho-alpha-D-ribose 1-diphosphate (R00190, EC 2.4.2.7). Catalysed by adenine phosphoribosyltransferase: B8P98_21295.
* ATP <=> AMP. ATP + H2O <=> AMP + Diphosphate (R00087, EC 3.6.1.9). Catalysed by nucleoside triphosphate diphosphatase: B8P98_05465.
* ATP <=> 3',5'-Cyclic AMP. ATP <=> 3',5'-Cyclic AMP + Diphosphate (R00089, EC 4.6.1.1). Catalysed by adenylate cyclase, class 1: B8P98_26760.
* 3',5'-Cyclic AMP <=> AMP. 3',5'-Cyclic AMP + H2O <=> AMP (R00191, EC 3.1.4.53). Catalysed by 3',5'-cyclic-AMP phosphodiesterase: B8P98_03600, B8P98_24650.
* dATP <=> dADP. dATP + Pyruvate <=> dADP + Phosphoenolpyruvate (R01138, EC 2.7.1.40). Catalysed by pyruvate kinase: pyk.
* dADP <=> dAMP. ATP + dAMP <=> ADP + dADP (R01547, EC 2.7.4.3). Catalysed by adenylate kinase: B8P98_21265.
* dAMP <=> Deoxyadenosine. dAMP + H2O <=> Deoxyadenosine + Orthophosphate (R02088, EC 3.1.3.5, 3.1.3.89). Catalysed by 5'-nucleotidase: B8P98_20195; 5'/3'-nucleotidase: B8P98_05610; 5'-deoxynucleotidase: B8P98_08360; 5'-nucleotidase / UDP-sugar diphosphatase: ushA.
* Deoxyadenosine <=> Deoxyinosine. Deoxyadenosine + H2O <=> Deoxyinosine + Ammonia (R02556, EC 3.5.4.4). Catalysed by adenosine deaminase: B8P98_12700.
* Deoxyadenosine <=> Adenine. Deoxyadenosine + Orthophosphate <=> Adenine + 2-Deoxy-D-ribose 1-phosphate (R02557, EC 2.4.2.1). Catalysed by purine-nucleoside phosphorylase: deoD.
* ATP <=> dATP. ATP + Formate <=> dATP + CO2 + H2O (R11634, EC 1.1.98.6). Catalysed by ribonucleoside-triphosphate reductase (formate): B8P98_24865.
* Dimethyl sulfide <=> Dimethyl sulfoxide. Dimethyl sulfide + Menaquinone + H2O <=> Dimethyl sulfoxide + Menaquinol (R09501, EC 1.8.5.3). Catalysed by anaerobic dimethyl sulfoxide reductase subunit B: dmsB (B8P98_14595), dmsB (B8P98_18625).
* Cob(I)yrinate a,c diamide <=> Adenosyl cobyrinate a,c diamide. Cob(I)yrinate a,c diamide + ATP <=> Adenosyl cobyrinate a,c diamide + Triphosphate (R05220, EC 2.5.1.17). Catalysed by cob(I)alamin adenosyltransferase: B8P98_03350; cob(I)alamin adenosyltransferase: cobO.
* 1-(5'-Phosphoribosyl)-5-amino-4-imidazolecarboxamide <=> 5-Amino-4-imidazolecarboxyamide. 1-(5'-Phosphoribosyl)-5-amino-4-imidazolecarboxamide + Diphosphate <=> 5-Amino-4-imidazolecarboxyamide + 5-Phospho-alpha-D-ribose 1-diphosphate (R04378, EC 2.4.2.7). Catalysed by adenine phosphoribosyltransferase: B8P98_21295.
* IMP <=> Inosine. ATP + Inosine <=> ADP + IMP (R01131, EC 2.7.1.73). Catalysed by inosine kinase: B8P98_21255.
* Hypoxanthine <=> Adenine. Adenine + H2O <=> Hypoxanthine + Ammonia (R01244, EC 3.5.4.2). Catalysed by adenine deaminase: B8P98_09110.
* Hypoxanthine <=> Deoxyinosine. Deoxyinosine + Orthophosphate <=> Hypoxanthine + 2-Deoxy-D-ribose 1-phosphate (R02748, EC 2.4.2.1). Catalysed by purine-nucleoside phosphorylase: deoD.
* IMP <=> Hypoxanthine. IMP + Diphosphate <=> Hypoxanthine + 5-Phospho-alpha-D-ribose 1-diphosphate (R01132, EC 2.4.2.8). Catalysed by hypoxanthine phosphoribosyltransferase: B8P98_12270, B8P98_22960.
* IMP <=> GMP. IMP + Ammonia + NADP+ <=> GMP + NADPH + H+ (R01134, EC 1.7.1.7). Catalysed by GMP reductase: B8P98_23190.
* 3-Methyl-2-oxobutanoic acid <=> L-Valine. L-Valine + Pyruvate <=> 3-Methyl-2-oxobutanoic acid + L-Alanine (R01215, EC 2.6.1.66). Catalysed by alanine-synthesizing transaminase: B8P98_08365.
* 2-Oxobutanoate <=> Propanoyl-CoA. 2-Oxobutanoate + CoA <=> Propanoyl-CoA + Formate (R06987, EC 2.3.1.54). Catalysed by formate C-acetyltransferase: pflB.
* alpha-D-Glucose <=> D-Fructose (R00878, EC 5.3.1.5). Catalysed by xylose isomerase: xylA (B8P98_01015), xylA (B8P98_24540).
* D-Fructose <=> D-Fructose 6-phosphate. ATP + D-Fructose <=> ADP + D-Fructose 6-phosphate (R00760, EC 2.7.1.4). Catalysed by fructokinase: B8P98_05770, B8P98_21880.
* D-Fructose 1-phosphate <=> Glycerone phosphate. D-Fructose 1-phosphate <=> Glycerone phosphate + D-Glyceraldehyde (R02568, EC 4.1.2.13). Catalysed by fructose-bisphosphate aldolase, class II: B8P98_04020, fba, B8P98_27360; fructose-bisphosphate aldolase, class I: B8P98_09145.
* D-Fructose 1-phosphate <=> D-Fructose 1,6-bisphosphate. ATP + D-Fructose 1-phosphate <=> ADP + D-Fructose 1,6-bisphosphate (R13203, EC 2.7.1.56). Catalysed by 1-phosphofructokinase: B8P98_08815.
* D-Mannose <=> D-Mannose 6-phosphate. Protein N(pi)-phospho-L-histidine + D-Mannose <=> Protein histidine + D-Mannose 6-phosphate (R02630, EC 2.7.1.191). Catalysed by mannose PTS system EIIAB component: B8P98_10695; mannose PTS system EIIC component: B8P98_10690; mannose PTS system EIID component: B8P98_10685.
* D-Fructose <=> D-Fructose 1-phosphate. Protein N(pi)-phospho-L-histidine + D-Fructose <=> Protein histidine + D-Fructose 1-phosphate (R03232, EC 2.7.1.202). Catalysed by fructose PTS system EIIA component: B8P98_13870; fructose PTS system EIIB component: B8P98_04320, B8P98_13875; fructose PTS system EIIBC or EIIC component: B8P98_03060, B8P98_04315, B8P98_08820, B8P98_13880.
* alpha-D-Glucose <=> beta-D-Glucose (R01602, EC 5.1.3.3). Catalysed by aldose 1-epimerase: galM.
* beta-D-Glucose <=> beta-D-Glucose 6-phosphate. ATP + beta-D-Glucose <=> ADP + beta-D-Glucose 6-phosphate (R01600, EC 2.7.1.2). Catalysed by glucokinase: B8P98_08030.
* alpha-D-Glucose 6-phosphate <=> alpha-D-Glucose. Protein N(pi)-phospho-L-histidine + D-Glucose <=> Protein histidine + alpha-D-Glucose 6-phosphate (R02738, EC 2.7.1.199). Catalysed by sugar PTS system EIIA component: B8P98_07890; glucose PTS system EIICB or EIICBA component: B8P98_17745; maltose/glucose PTS system EIICB component: B8P98_14960, B8P98_15040.
* CTP <=> CMP. CTP + H2O <=> CMP + Diphosphate (R00515, EC 3.6.1.9). Catalysed by nucleoside triphosphate diphosphatase: B8P98_05465.
* CMP <=> Cytosine. CMP + H2O <=> Cytosine + D-Ribose 5-phosphate (R00510, EC 3.2.2.10). Catalysed by pyrimidine/purine-5'-nucleotide nucleosidase: B8P98_05395.
* CMP <=> Cytidine. CMP + H2O <=> Cytidine + Orthophosphate (R00511, EC 3.1.3.5). Catalysed by 5'-nucleotidase: B8P98_20195; 5'/3'-nucleotidase: B8P98_05610; 5'-nucleotidase / UDP-sugar diphosphatase: ushA.
* Cytidine <=> Uridine. Cytidine + H2O <=> Uridine + Ammonia (R01878, EC 3.5.4.5). Catalysed by cytidine deaminase: B8P98_08925.
* Uridine <=> Uracil. Uridine + H2O <=> Uracil + D-Ribose (R01080, EC 3.2.2.3, 3.2.2.8). Catalysed by non-specific riboncleoside hydrolase: B8P98_23675.
* Cytidine <=> Cytosine. Cytidine + H2O <=> Cytosine + D-Ribose (R02137, EC 3.2.2.8). Catalysed by non-specific riboncleoside hydrolase: B8P98_23675.
* Cytidine <=> Cytosine. Cytidine + Orthophosphate <=> Cytosine + alpha-D-Ribose 1-phosphate (R02296, EC 2.4.2.2). Catalysed by purine/pyrimidine-nucleoside phosphorylase: B8P98_21890.
* dUDP <=> dUMP. ATP + dUMP <=> ADP + dUDP (R02098, EC 2.7.4.9). Catalysed by dTMP kinase: B8P98_17760.
* dUTP <=> UTP. UTP + Formate <=> dUTP + CO2 + H2O (R11635, EC 1.1.98.6). Catalysed by ribonucleoside-triphosphate reductase (formate): B8P98_24865.
* CTP <=> dCTP. CTP + Formate <=> dCTP + CO2 + H2O (R11636, EC 1.1.98.6). Catalysed by ribonucleoside-triphosphate reductase (formate): B8P98_24865.
* Glutaconyl-1-CoA <=> Crotonoyl-CoA. Glutaconyl-1-CoA <=> Crotonoyl-CoA + CO2 (R03028, EC 1.3.8.6, 7.2.4.5). Catalysed by carboxybiotin decarboxylase: B8P98_02510, B8P98_02670, B8P98_23645, B8P98_25025.
* Cadaverine <=> 5-Aminopentanal. Cadaverine + H2O + Oxygen <=> 5-Aminopentanal + Ammonia + Hydrogen peroxide (R06740, EC 1.4.3.21). Catalysed by primary-amine oxidase: B8P98_15285.
* D-Serine <=> Pyruvate. D-Serine <=> Pyruvate + Ammonia (R00221, EC 4.3.1.18). Catalysed by D-serine dehydratase: dsdA (B8P98_00100).
* L-Serine <=> Dehydroalanine. L-Serine <=> Dehydroalanine + H2O (R00590, EC 4.3.1.17). Catalysed by L-serine dehydratase: B8P98_05385.
* L-Serine <=> 5,10-Methylenetetrahydromethanopterin. L-Serine + 5,6,7,8-Tetrahydromethanopterin <=> 5,10-Methylenetetrahydromethanopterin + Glycine + H2O (R09099, EC 2.1.2.1). Catalysed by glycine hydroxymethyltransferase: B8P98_07035.
* D-Glycerate <=> 2-Hydroxy-3-oxopropanoate. D-Glycerate + NAD+ <=> 2-Hydroxy-3-oxopropanoate + NADH + H+ (R01745, EC 1.1.1.60). Catalysed by 2-hydroxy-3-oxopropionate reductase: B8P98_03105.
* D-Glycerate <=> 2-Hydroxy-3-oxopropanoate. D-Glycerate + NADP+ <=> 2-Hydroxy-3-oxopropanoate + NADPH + H+ (R01747, EC 1.1.1.60). Catalysed by 2-hydroxy-3-oxopropionate reductase: B8P98_03105.
* Chitin <=> N-Acetyl-D-glucosamine. Chitin + H2O <=> N-Acetyl-D-glucosamine + Chitin (R01206, EC 3.2.1.14). Catalysed by chitinase: B8P98_16335.
* Chitin <=> Chitobiose. Chitin + H2O <=> Chitobiose + Chitin (R02334, EC 3.2.1.14). Catalysed by chitinase: B8P98_16335.
* Chitobiose <=> N-Acetyl-D-glucosamine. Chitobiose + H2O <=> 2 N-Acetyl-D-glucosamine (R00022, EC 3.2.1.52). Catalysed by beta-N-acetylhexosaminidase: B8P98_17720; hexosaminidase: B8P98_24815.
* Uroporphyrinogen I <=> Coproporphyrinogen I. Uroporphyrinogen I <=> Coproporphyrinogen I + 4 CO2 (R04972, EC 4.1.1.37). Catalysed by uroporphyrinogen decarboxylase: B8P98_26330.
* Heme <=> Heme O. Heme + H2O + trans,trans-Farnesyl diphosphate <=> Heme O + Diphosphate (R07411, EC 2.5.1.141). Catalysed by heme o synthase: B8P98_21615.
* alpha-D-Ribose 1-phosphate <=> D-Ribose 5-phosphate (R01057, EC 5.4.2.2, 5.4.2.7). Catalysed by phosphoglucomutase: B8P98_20095; phosphopentomutase: deoB (B8P98_23915).
* UMP <=> UTP. UTP + H2O <=> UMP + Diphosphate (R00662, EC 3.6.1.9). Catalysed by nucleoside triphosphate diphosphatase: B8P98_05465.
* UMP <=> Uridine. UMP + H2O <=> Uridine + Orthophosphate (R00963, EC 3.1.3.5). Catalysed by 5'-nucleotidase: B8P98_20195; 5'/3'-nucleotidase: B8P98_05610; 5'-nucleotidase / UDP-sugar diphosphatase: ushA.
* UMP <=> Uracil. UMP + H2O <=> Uracil + D-Ribose 5-phosphate (R12955, EC 3.2.2.10). Catalysed by pyrimidine/purine-5'-nucleotide nucleosidase: B8P98_05395.
* Riboflavin <=> FMN. FMN + H2O <=> Riboflavin + Orthophosphate (R00548, EC 3.1.3.2). Catalysed by acid phosphatase (class B): B8P98_26010.
* Thiamin diphosphate <=> Thiamin triphosphate. Thiamin diphosphate + ADP <=> Thiamin triphosphate + AMP (R11319, EC 2.7.4.3). Catalysed by adenylate kinase: B8P98_21265.
* 2,4,6/3,5-Pentahydroxycyclohexanone <=> 3D-3,5/4-Trihydroxycyclohexane-1,2-dione. 2,4,6/3,5-Pentahydroxycyclohexanone <=> 3D-3,5/4-Trihydroxycyclohexane-1,2-dione + H2O (R02782, EC 4.2.1.44). Catalysed by inosose dehydratase: iolE (B8P98_24665).
* 3D-3,5/4-Trihydroxycyclohexane-1,2-dione <=> 5-Deoxy-D-glucuronate. 3D-3,5/4-Trihydroxycyclohexane-1,2-dione + H2O <=> 5-Deoxy-D-glucuronate (R08603, EC 3.7.1.22). Catalysed by 3D-(3,5/4)-trihydroxycyclohexane-1,2-dione acylhydrolase (decyclizing): iolD (B8P98_24680).
* 5-Deoxy-D-glucuronate <=> 2-Deoxy-5-keto-D-gluconic acid (R08503, EC 5.3.1.30). Catalysed by 5-deoxy-glucuronate isomerase: iolB (B8P98_24705).
* Menaquinone <=> Menaquinol. Menaquinone + H+ + NADH <=> Menaquinol + NAD+ (R02964, EC 1.6.5.2). Catalysed by NAD(P)H dehydrogenase (quinone): wrbA (B8P98_18115).
* 4-Hydroxybenzoate <=> 4-Hydroxybenzaldehyde. 4-Hydroxybenzaldehyde + NAD+ + H2O <=> 4-Hydroxybenzoate + NADH + H+ (R01293, EC 1.2.1.28). Catalysed by benzaldehyde dehydrogenase (NAD): B8P98_12900.
* 4-Hydroxybenzoate <=> 3,4-Dihydroxybenzoate. 4-Hydroxybenzoate + Oxygen + NADPH + H+ <=> 3,4-Dihydroxybenzoate + NADP+ + H2O (R01298, EC 1.14.13.2). Catalysed by p-hydroxybenzoate 3-monooxygenase: pobA (B8P98_24035).
* 2-Polyprenyl-6-methoxy-1,4-benzoquinone <=> 2-Polyprenyl-3-methyl-6-methoxy-1,4-benzoquinone. 2-Polyprenyl-6-methoxy-1,4-benzoquinone + S-Adenosyl-L-methionine <=> 2-Polyprenyl-3-methyl-6-methoxy-1,4-benzoquinone + S-Adenosyl-L-homocysteine (R08774). Catalysed by demethylmenaquinone methyltransferase / 2-methoxy-6-polyprenyl-1,4-benzoquinol methylase: B8P98_26605.
* 2-Polyprenyl-3-methyl-6-methoxy-1,4-benzoquinone <=> 2-Polyprenyl-3-methyl-5-hydroxy-6-methoxy-1,4-benzoquinone. 2-Polyprenyl-3-methyl-6-methoxy-1,4-benzoquinone + Reduced acceptor + Oxygen <=> 2-Polyprenyl-3-methyl-5-hydroxy-6-methoxy-1,4-benzoquinone + Acceptor + H2O (R08775, EC 1.14.13.-). Catalysed by 3-demethoxyubiquinol 3-hydroxylase: ubiF.
* Links Ubiquinol and Ubiquinone. 2 Ubiquinol + Oxygen + 4 H+ <=> 2 Ubiquinone + 2 H2O + 4 H+ (R11325, EC 7.1.1.7). Catalysed by cytochrome bd ubiquinol oxidase subunit I: B8P98_16600; cytochrome bd ubiquinol oxidase subunit II: cydB (B8P98_12835), cydB (B8P98_16595), cydB (B8P98_19955).
* meso-2,6-Diaminoheptanedioate <=> UDP-N-acetylmuramoyl-L-alanyl-gamma-D-glutamyl-meso-2,6-diaminopimelate. ATP + UDP-N-acetylmuramoyl-L-alanyl-D-glutamate + meso-2,6-Diaminoheptanedioate <=> ADP + Orthophosphate + UDP-N-acetylmuramoyl-L-alanyl-gamma-D-glutamyl-meso-2,6-diaminopimelate (R02788, EC 6.3.2.13). Catalysed by UDP-N-acetylmuramoyl-L-alanyl-D-glutamate--2,6-diaminopimelate ligase: B8P98_23280.
* UDP-N-acetylmuramoyl-L-alanyl-gamma-D-glutamyl-meso-2,6-diaminopimelate <=> UDP-N-acetylmuramoyl-L-alanyl-D-glutamyl-6-carboxy-L-lysyl-D-alanyl-D-alanine. ATP + UDP-N-acetylmuramoyl-L-alanyl-gamma-D-glutamyl-meso-2,6-diaminopimelate + D-Alanyl-D-alanine <=> ADP + Orthophosphate + UDP-N-acetylmuramoyl-L-alanyl-D-glutamyl-6-carboxy-L-lysyl-D-alanyl-D-alanine (R04617, EC 6.3.2.10). Catalysed by UDP-N-acetylmuramoyl-tripeptide--D-alanyl-D-alanine ligase: B8P98_23275.
* UDP-N-acetylmuramoyl-L-alanyl-D-glutamyl-6-carboxy-L-lysyl-D-alanyl-D-alanine <=> Undecaprenyl-diphospho-N-acetylmuramoyl-L-alanyl-D-glutamyl-meso-2,6-diaminopimeloyl-D-alanyl-D-alanine. UDP-N-acetylmuramoyl-L-alanyl-D-glutamyl-6-carboxy-L-lysyl-D-alanyl-D-alanine + di-trans,poly-cis-Undecaprenyl phosphate <=> UMP + Undecaprenyl-diphospho-N-acetylmuramoyl-L-alanyl-D-glutamyl-meso-2,6-diaminopimeloyl-D-alanyl-D-alanine (R05630, EC 2.7.8.13). Catalysed by phospho-N-acetylmuramoyl-pentapeptide-transferase: B8P98_23270.
* Undecaprenyl-diphospho-N-acetylmuramoyl-L-alanyl-D-glutamyl-meso-2,6-diaminopimeloyl-D-alanyl-D-alanine <=> Undecaprenyl-diphospho-N-acetylmuramoyl-(N-acetylglucosamine)-L-alanyl-D-glutamyl-meso-2,6-diaminopimeloyl-D-alanyl-D-alanine. Undecaprenyl-diphospho-N-acetylmuramoyl-L-alanyl-D-glutamyl-meso-2,6-diaminopimeloyl-D-alanyl-D-alanine + UDP-N-acetyl-alpha-D-glucosamine <=> Undecaprenyl-diphospho-N-acetylmuramoyl-(N-acetylglucosamine)-L-alanyl-D-glutamyl-meso-2,6-diaminopimeloyl-D-alanyl-D-alanine + UDP (R05032, EC 2.4.1.227). Catalysed by UDP-N-acetylglucosamine--N-acetylmuramyl-(pentapeptide) pyrophosphoryl-undecaprenol N-acetylglucosamine transferase: murG (B8P98_23255).
* UDP-glucose <=> D-Glucose 1-phosphate. UDP-glucose + H2O <=> UMP + D-Glucose 1-phosphate (R00287, EC 3.6.1.9). Catalysed by nucleoside triphosphate diphosphatase: B8P98_05465.
* alpha,alpha-Trehalose <=> D-Glucose. alpha,alpha-Trehalose + H2O <=> 2 D-Glucose (R00010, EC 3.2.1.28). Catalysed by alpha,alpha-trehalase: treF (B8P98_01270), treA (B8P98_10855).
* alpha,alpha'-Trehalose 6-phosphate <=> D-Glucose. H2O + alpha,alpha'-Trehalose 6-phosphate <=> D-Glucose + D-Glucose 6-phosphate (R00837, EC 3.2.1.93). Catalysed by trehalose-6-phosphate hydrolase: treC (B8P98_24840).
* UDP-glucose <=> Cellulose. UDP-glucose + Cellulose <=> UDP + Cellulose (R02889, EC 2.4.1.12). Catalysed by cellulose synthase (UDP-forming): bcsA (B8P98_29025).
* Cellobiose <=> D-Glucose. Cellobiose + H2O <=> 2 D-Glucose (R00306, EC 3.2.1.21). Catalysed by beta-glucosidase: B8P98_09035.
* Cellodextrin <=> Cellobiose. Cellodextrin + (n-2) H2O <=> (n-2) D-Glucose + Cellobiose (R02887, EC 3.2.1.21). Catalysed by beta-glucosidase: B8P98_09035.
* beta-D-Glucoside <=> D-Glucose. beta-D-Glucoside + H2O <=> D-Glucose + ROH (R03527, EC 3.2.1.21). Catalysed by beta-glucosidase: B8P98_09035.
* D-Glucarate <=> 5-Dehydro-4-deoxy-D-glucarate. D-Glucarate <=> 5-Dehydro-4-deoxy-D-glucarate + H2O (R02752, EC 4.2.1.40). Catalysed by glucarate dehydratase: gudD (B8P98_05435).
* D-Glucarate <=> 2-Dehydro-3-deoxy-D-glucarate. D-Glucarate <=> 2-Dehydro-3-deoxy-D-glucarate + H2O (R08056, EC 4.2.1.40). Catalysed by glucarate dehydratase: gudD.
* 3-Dehydro-L-gulonate <=> 3-Dehydro-L-gulonate 6-phosphate. 3-Dehydro-L-gulonate + ATP <=> 3-Dehydro-L-gulonate 6-phosphate + ADP (R07127, EC 2.7.1.53). Catalysed by L-xylulokinase: B8P98_22270.
* L-Xylulose <=> L-Xylulose 5-phosphate. ATP + L-Xylulose <=> ADP + L-Xylulose 5-phosphate (R01901, EC 2.7.1.53). Catalysed by L-xylulokinase: B8P98_22270.
* L-Xylulose <=> L-Xylulose 1-phosphate. ATP + L-Xylulose <=> ADP + L-Xylulose 1-phosphate (R01902, EC 2.7.1.5). Catalysed by rhamnulokinase: B8P98_27265.
* L-Xylulose 1-phosphate <=> Glycolaldehyde. L-Xylulose 1-phosphate <=> Glycerone phosphate + Glycolaldehyde (R01785, EC 4.1.2.19). Catalysed by rhamnulose-1-phosphate aldolase: B8P98_27275.
* O-Succinyl-L-homoserine <=> 2-Oxobutanoate. O-Succinyl-L-homoserine + H2O <=> 2-Oxobutanoate + Succinate + Ammonia (R00999, EC 2.5.1.48). Catalysed by cystathionine gamma-synthase: B8P98_27160.
* O-Succinyl-L-homoserine <=> L-Homocysteine. O-Succinyl-L-homoserine + Hydrogen sulfide <=> L-Homocysteine + Succinate (R01288, EC 2.5.1.48). Catalysed by cystathionine gamma-synthase: B8P98_27160.

This pathway is Metabolic pathways - Klebsiella quasivariicola.
KEGG pathway kqv01100
